One subsystem of bin_23_metaspades (gzampieri/coco_paper), a genome-scale metabolic model of an organism or community that the file does not name: 15 reactions and 11 genes.
The model file names no subsystems; reactions are grouped by the subsystem or pathway that their identifiers have in BiGG, VMH, KEGG or MetaCyc, so a group may be only a fragment of its pathway.

1. ATP synthase (four protons for one ATP) (periplasm), EC 3.6.3.14
   ADP [cytosol] + Phosphate [cytosol] + 4 H+ [periplasm] -> ATP [cytosol] + 3 H+ [cytosol] + H2O [cytosol]

2. Calcium transport via ABC system, EC 3.6.3.8
   ATP [cytosol] + H2O [cytosol] + Calcium [extracellular space] -> ADP [cytosol] + Calcium [cytosol] + H+ [cytosol] + Phosphate [cytosol]
   Genes: bin_23_metaspades__1_1447

3. Hydrogenase (ubiquinone-8: 2 protons)
   2 H+ [cytosol] + H2 [cytosol] + Ubiquinone-8 [cytosol] -> Ubiquinol-8 [cytosol] + 2 H+ [extracellular space]
   Genes: bin_23_metaspades__1_1670 and bin_23_metaspades__1_306 and bin_23_metaspades__1_861

4. Hydrogenase (ubiquinone-8: 2 protons) (periplasm)
   2 H+ [cytosol] + H2 [cytosol] + Ubiquinone-8 [cytosol] -> Ubiquinol-8 [cytosol] + 2 H+ [periplasm]
   Genes: bin_23_metaspades__1_864 or (bin_23_metaspades__1_1670 and bin_23_metaspades__1_861) or (bin_23_metaspades__1_306 and bin_23_metaspades__1_861) or (bin_23_metaspades__1_1670 and bin_23_metaspades__1_306 and bin_23_metaspades__1_861)

5. Hydrogenase (menaquinone8: 2 protons) (periplasm)
   2 H+ [cytosol] + H2 [cytosol] + Menaquinone 8 [cytosol] -> Menaquinol 8 [cytosol] + 2 H+ [periplasm]
   Genes: bin_23_metaspades__1_864

6. Hydrogenase (Demethylmenaquinone-8: 2 protons) (periplasm), EC 1.18.99.1
   2-Demethylmenaquinone 8 [cytosol] + 2 H+ [cytosol] + H2 [cytosol] -> 2-Demethylmenaquinol 8 [cytosol] + 2 H+ [periplasm]
   Genes: bin_23_metaspades__1_864

7. L-Lactate dehydrogenase (ubiquinone), EC 1.1.2.3
   L-Lactate + Ubiquinone-8 -> Pyruvate + Ubiquinol-8  (cytosol)
   Genes: bin_23_metaspades__1_601

8. Pyruvate oxidase
   H2O + Pyruvate + Ubiquinone-8 -> Acetate + CO2 + Ubiquinol-8  (cytosol)
   Genes: bin_23_metaspades__1_935

9. L-Lactate dehydrogenase (menaquinone), EC 1.1.2.3
   L-Lactate + Menaquinone 8 -> Menaquinol 8 + Pyruvate  (cytosol)
   Genes: bin_23_metaspades__1_601

10. NADH dehydrogenase (menaquinone-8 & 0 protons)
   H+ + Menaquinone 8 + Nicotinamide adenine dinucleotide - reduced -> Menaquinol 8 + Nicotinamide adenine dinucleotide  (cytosol)
   Genes: bin_23_metaspades__1_861

11. NADH dehydrogenase (menaquinone-8 & 3 protons) (periplasm), EC 1.6.5.3
   4 H+ [cytosol] + Menaquinone 8 [cytosol] + Nicotinamide adenine dinucleotide - reduced [cytosol] -> Menaquinol 8 [cytosol] + Nicotinamide adenine dinucleotide [cytosol] + 3 H+ [periplasm]
   Genes: bin_23_metaspades__1_152 and bin_23_metaspades__1_153

12. NADH2r
   H+ + Nicotinamide adenine dinucleotide - reduced + Ubiquinone -> Nicotinamide adenine dinucleotide + Ubiquinol  (cytosol)
   Genes: bin_23_metaspades__1_861

13. NADH dehydrogenase (ubiquinone-8 )
   H+ + Nicotinamide adenine dinucleotide - reduced + Ubiquinone-8 -> Nicotinamide adenine dinucleotide + Ubiquinol-8  (cytosol)
   Genes: bin_23_metaspades__1_861

14. NADH dehydrogenase (demethylmenaquinone-8 & 0 protons)
   2-Demethylmenaquinone 8 + H+ + Nicotinamide adenine dinucleotide - reduced -> 2-Demethylmenaquinol 8 + Nicotinamide adenine dinucleotide  (cytosol)
   Genes: bin_23_metaspades__1_861

15. Thioredoxin reductase (NADPH), EC 1.8.1.9
   H+ + Nicotinamide adenine dinucleotide phosphate - reduced + Oxidized thioredoxin -> Nicotinamide adenine dinucleotide phosphate + Reduced thioredoxin  (cytosol)
   Genes: bin_23_metaspades__1_1171 or bin_23_metaspades__1_1263

Subsystem: Oxidative Phosphorylation